One subsystem of Lactobacillus sp. HMSC075D02 (Tjmoutinho/Lactobacillus), a genome-scale metabolic model of Lactobacillus sp. HMSC075D02: 7 reactions and 6 genes.
The model file names no subsystems; reactions are grouped by the subsystem or pathway that their identifiers have in BiGG, VMH, KEGG or MetaCyc, so a group may be only a fragment of its pathway.

1. L-Tyrosine:2-oxoglutarate aminotransferase, EC 2.6.1.1, 2.6.1.5, 2.6.1.57
   2-Oxoglutarate + L-Tyrosine <=> L-Glutamate + p-hydroxyphenylpyruvate  (cytosol)
   Genes: (1739469_._3_._peg_._1794 or 1739469_._3_._peg_._2001) or (1739469_._3_._peg_._2963 or 1739469_._3_._peg_._3096) or (1739469_._3_._peg_._1358 or 1739469_._3_._peg_._1369)

2. all-trans-octaprenyl-diphosphate:4-hydroxybenzoate 3-octaprenyltransferase, EC 2.5.1.-, 2.5.1.39
   4-Hydroxybenzoate + Farnesylfarnesylgeraniol => PPi + H+ + 3-Octaprenyl-4-hydroxybenzoate  (cytosol)

3. 3-octaprenyl-4-hydroxybenzoate carboxy-lyase, EC 4.1.1.-
   H+ + 3-Octaprenyl-4-hydroxybenzoate => CO2 + 2-Octaprenylphenol  (cytosol)

4. rxn03397_c, EC 2.1.1.201
   S-Adenosyl-L-methionine + 2-Octaprenyl-6-methoxy-1,4-benzoquinone => S-Adenosyl-homocysteine + H+ + 2-Octaprenyl-3-methyl-6-methoxy-1,4-benzoquinone  (cytosol)

5. 2-Octaprenyl-3-methyl-6-methoxy-1,4-benzoquinone ,NADPH2:oxygen oxidoreductase, EC 1.14.13.-
   NADPH + O2 + H+ + 2-Octaprenyl-3-methyl-6-methoxy-1,4-benzoquinone => H2O + NADP + 2-Octaprenyl-3-methyl-5-hydroxy-6-methoxy-1,4-benzoquinone  (cytosol)

6. 3-demethylubiquinone-9 3-o-methyltransferase, EC 2.1.1.64
   S-Adenosyl-L-methionine + 2-Octaprenyl-3-methyl-5-hydroxy-6-methoxy-1,4-benzoquinone => S-Adenosyl-homocysteine + H+ + Ubiquinone-8  (cytosol)

7. S-adenosyl-L-methionine:3-(all-trans-octaprenyl)benzene-1,2-diol 2-O-methyltransferase, EC 2.1.1.222
   S-Adenosyl-L-methionine + 2-Octaprenyl-6-hydroxyphenol => S-Adenosyl-homocysteine + H+ + 2-Octaprenyl-6-methoxyphenol  (cytosol)

Genes: 1739469_._3_._peg_._1794, 1739469_._3_._peg_._2001, 1739469_._3_._peg_._2963, 1739469_._3_._peg_._3096, 1739469_._3_._peg_._1358, 1739469_._3_._peg_._1369

Subsystem: Ubiquinone and other terpenoid-quinone biosynthesis